A KEGG organism pathway
Organism: Francisella philomiragia O#319-029 (Prokaryotes > Bacteria > other Gammaproteobacteria > Francisella)
Genes are placed on KEGG's reference pathway by orthology. The organism may not use every step.

Reaction sequence 1
(1) Acetyl-CoA + Oxaloacetate <=> Citrate. Citrate + CoA <=> Acetyl-CoA + H2O + Oxaloacetate (R00351, EC 2.3.3.1). Catalysed by citrate synthase: gltA (BF30_1199).
(2) Citrate <=> Isocitrate. Citrate <=> cis-Aconitate + H2O (R01325, EC 4.2.1.3). Catalysed by aconitate hydratase: acnA (BF30_1229). Then: Isocitrate <=> cis-Aconitate + H2O (R01900, EC 4.2.1.3). Catalysed by aconitate hydratase: acnA. Alternatively: Citrate <=> Isocitrate (R01324, EC 4.2.1.3). Catalysed by aconitate hydratase: acnA.
(3) Isocitrate => 2-Oxoglutarate. Isocitrate + NADP+ <=> Oxalosuccinate + NADPH + H+ (R01899, EC 1.1.1.42). Catalysed by isocitrate dehydrogenase: BF30_1488. Then: Oxalosuccinate <=> 2-Oxoglutarate + CO2 (R00268, EC 1.1.1.42). Catalysed by isocitrate dehydrogenase: BF30_1488. Alternatively: Isocitrate + NADP+ <=> 2-Oxoglutarate + CO2 + NADPH + H+ (R00267, EC 1.1.1.42). Catalysed by isocitrate dehydrogenase: BF30_1488.
(4) 2-Oxoglutarate + Enzyme N6-(lipoyl)lysine => [Dihydrolipoyllysine-residue succinyltransferase] S-succinyldihydrolipoyllysine. 2-Oxoglutarate + Thiamin diphosphate <=> 3-Carboxy-1-hydroxypropyl-ThPP + CO2 (R00621, EC 1.2.4.2). Catalysed by 2-oxoglutarate dehydrogenase E1 component: sucA (BF30_1204). Then: 3-Carboxy-1-hydroxypropyl-ThPP + Enzyme N6-(lipoyl)lysine <=> [Dihydrolipoyllysine-residue succinyltransferase] S-succinyldihydrolipoyllysine + Thiamin diphosphate (R03316, EC 1.2.4.2). Catalysed by 2-oxoglutarate dehydrogenase E1 component: sucA. Alternatively: 2-Oxoglutarate + Enzyme N6-(lipoyl)lysine <=> [Dihydrolipoyllysine-residue succinyltransferase] S-succinyldihydrolipoyllysine + CO2 (R01700, EC 1.2.4.2). Catalysed by 2-oxoglutarate dehydrogenase E1 component: sucA.
(5) [Dihydrolipoyllysine-residue succinyltransferase] S-succinyldihydrolipoyllysine <=> Succinyl-CoA + Enzyme N6-(dihydrolipoyl)lysine. Succinyl-CoA + Enzyme N6-(dihydrolipoyl)lysine <=> CoA + [Dihydrolipoyllysine-residue succinyltransferase] S-succinyldihydrolipoyllysine (R02570, EC 2.3.1.61). Catalysed by 2-oxoglutarate dehydrogenase E2 component (dihydrolipoamide succinyltransferase): sucB (BF30_1205).
(6) Enzyme N6-(dihydrolipoyl)lysine <=> Enzyme N6-(lipoyl)lysine. Enzyme N6-(dihydrolipoyl)lysine + NAD+ <=> Enzyme N6-(lipoyl)lysine + NADH + H+ (R07618, EC 1.8.1.4). Catalysed by dihydrolipoyl dehydrogenase: lpdA (BF30_1432).
(7) Succinyl-CoA <=> Succinate. ATP + Succinate + CoA <=> ADP + Orthophosphate + Succinyl-CoA (R00405, EC 6.2.1.5). Catalysed by succinyl-CoA synthetase alpha subunit: sucD (BF30_422); succinyl-CoA synthetase beta subunit: sucC (BF30_421).
(8) Succinate <=> Fumarate. Quinone + Succinate <=> Hydroquinone + Fumarate (R02164, EC 1.3.5.1). Catalysed by succinate dehydrogenase flavoprotein subunit: sdhA (BF30_1202); succinate dehydrogenase iron-sulfur subunit: BF30_1203; succinate dehydrogenase cytochrome b subunit: sdhC (BF30_1200); succinate dehydrogenase membrane anchor subunit: sdhD (BF30_1201).
(9) Fumarate <=> (S)-Malate. (S)-Malate <=> Fumarate + H2O (R01082, EC 4.2.1.2). Catalysed by fumarate hydratase, class I: BF30_684; fumarate hydratase, class II: fumC (BF30_806).
(10) (S)-Malate <=> Oxaloacetate. (S)-Malate + NAD+ <=> Oxaloacetate + NADH + H+ (R00342, EC 1.1.1.37). Catalysed by malate dehydrogenase: mdh (BF30_1895).

Reaction sequence 2
(1) Pyruvate + Thiamin diphosphate => 2-(alpha-Hydroxyethyl)thiamine diphosphate. Pyruvate + Thiamin diphosphate <=> 2-(alpha-Hydroxyethyl)thiamine diphosphate + CO2 (R00014, EC 1.2.4.1). Catalysed by pyruvate dehydrogenase E1 component: aceE (BF30_1430).
(2) 2-(alpha-Hydroxyethyl)thiamine diphosphate + Enzyme N6-(lipoyl)lysine <=> [Dihydrolipoyllysine-residue acetyltransferase] S-acetyldihydrolipoyllysine + Thiamin diphosphate (R03270, EC 1.2.4.1). Catalysed by pyruvate dehydrogenase E1 component: aceE.
(3) [Dihydrolipoyllysine-residue acetyltransferase] S-acetyldihydrolipoyllysine <=> Acetyl-CoA + Enzyme N6-(dihydrolipoyl)lysine. Acetyl-CoA + Enzyme N6-(dihydrolipoyl)lysine <=> CoA + [Dihydrolipoyllysine-residue acetyltransferase] S-acetyldihydrolipoyllysine (R02569, EC 2.3.1.12). Catalysed by pyruvate dehydrogenase E2 component (dihydrolipoyllysine-residue acetyltransferase): aceF (BF30_1431).
* Alternative to steps 1-3: Pyruvate => Acetyl-CoA. Pyruvate + CoA + NAD+ <=> Acetyl-CoA + CO2 + NADH + H+ (R00209, EC 1.2.1.104). Catalysed by pyruvate dehydrogenase E1 component: aceE; dihydrolipoyl dehydrogenase: lpdA; pyruvate dehydrogenase E2 component (dihydrolipoyllysine-residue acetyltransferase): aceF.
(4) Enzyme N6-(dihydrolipoyl)lysine <=> Enzyme N6-(lipoyl)lysine. Reaction R07618 (lpdA), as in step 6 of reaction sequence 1.

Further reactions
* Oxaloacetate => Phosphoenolpyruvate. ATP + Oxaloacetate <=> ADP + Phosphoenolpyruvate + CO2 (R00341, EC 4.1.1.49). Catalysed by phosphoenolpyruvate carboxykinase (ATP): BF30_472.

The pathway described above: Citrate cycle (TCA cycle) - Francisella philomiragia O#319-029
KEGG pathway fpi00020
Class: Metabolism > Carbohydrate metabolism

Modules complete in this genome
* Citrate cycle, first carbon oxidation, oxaloacetate => 2-oxoglutarate (M00010)
* Citrate cycle, second carbon oxidation, 2-oxoglutarate => oxaloacetate (M00011)
* Gluconeogenesis, oxaloacetate => fructose-6P (M00003)
* Citrate cycle (TCA cycle, Krebs cycle) (M00009)
* Pyruvate oxidation, pyruvate => acetyl-CoA (M00307)
